AGORA2 Escherichia coli 2845650: Vitamin B12 metabolism
Organism: Escherichia coli 2845650
22 reactions and 17 genes.

1. adenosylcobinamide amidohydrolase (ADCOBASr), EC 3.5.1.90
   adenosyl-cobyric acid + 1-Aminopropan-2-ol <-> Adenosyl cobinamide + Water  (cytosol)
   Genes: WP_001300506.1

2. Adenosyl cobinamide kinase (ADOCBIK), EC 2.7.1.156
   Adenosyl cobinamide + ATP -> Adenosyl cobinamide phosphate + ADP + proton  (cytosol)
   Genes: EC2845650_RS12825 or (WP_001717643.1 or EC2845650_RS01445)

3. Adenosyl cobinamide phosphate guanyltransferase (ACBIPGT), EC 2.7.1.156
   Adenosyl cobinamide phosphate + GTP + proton -> Adenosine-GDP-cobinamide + Diphosphate  (cytosol)
   Genes: 1116125.3.2500_35.peg

4. Adenosylcobalamin 5-phosphate synthase (ADOCBLS), EC 3.1.3.73
   Adenosine-GDP-cobinamide + N1-(alpha-D-ribosyl)-5,6-dimethylbenzimidazole -> Adenosylcobalamin + GMP + proton  (cytosol)
   Genes: 1116125.3.2499_37.peg

5. cob(I)alamin adenosyltransferase (CBLAT), EC 2.5.1.17
   ATP + Cob(I)alamin + proton <-> Adenosylcobalamin + triphosphate(5-)  (cytosol)

6. Cobinamide adenyltransferase (CBIAT), EC 2.5.1.17
   ATP + Cobinamide + proton <-> Adenosyl cobinamide + triphosphate(5-)  (cytosol)
   Genes: EC2845650_RS08790 or EC2845650_RS04850

7. Adenosyl cobinamide kinase (GTP) (ADOCBIK2), EC 2.7.1.156
   Adenosyl cobinamide + GTP -> Adenosyl cobinamide phosphate + GDP + proton  (cytosol)
   Genes: EC2845650_RS12825 or (EC2845650_RS01445 or WP_001717643.1)

8. adenosylcobinamide-phosphate synthase (ADCPS1), EC 6.3.1.10
   adenosyl-cobyric acid + 1-Aminopropan-2-ol + ATP -> Adenosyl cobinamide + ADP + proton + hydrogenphosphate  (cytosol)
   Genes: 1116125.3.1378.peg

9. adenosylcobinamide-phosphate synthase (ADCPS2), EC 6.3.1.10
   adenosyl-cobyric acid + D-1-Aminopropan-2-ol O-phosphate + ATP -> Adenosyl cobinamide phosphate + ADP + proton + hydrogenphosphate  (cytosol)
   Genes: 1116125.3.1378.peg

10. cobaltochelatase (COCHL), EC 6.6.1.2
   ATP + Co2+ + Water + Hydrogenobyrinate a,c diamide -> ADP + Cob(II)yrinate a,c diamide + 3 proton + hydrogenphosphate  (cytosol)
   Genes: 1116125.3.1469_45.peg

11. cob(II)yrinic acid a,c-diamide reductase (CYRDAR), EC 1.16.8.1
   2 Cob(II)yrinate a,c diamide + Nicotinamide adenine dinucleotide - reduced -> 2 Cob(I)yrinate a,c diamide + proton + Nicotinamide adenine dinucleotide  (cytosol)

12. cob(I)yrinic acid a,c-diamide adenosyltransferase (CYRDAAT), EC 2.5.1.17
   ATP + Cob(I)yrinate a,c diamide + proton -> Adenosyl cobyrinate diamide + triphosphate(5-)  (cytosol)
   Genes: 1116125.3.1703_29.peg or 1116125.3.951_31.peg

13. precorrin-4 C11-methyltransferase (CPC4MT), EC 2.1.1.133
   S-Adenosyl-L-methionine + cobalt-precorrin 4 -> S-Adenosyl-L-homocysteine + cobalt-precorrin 5 + proton  (cytosol)

14. S adenosyl L methionine precorrin 1 C methyltransferase (P1CM)
   S-Adenosyl-L-methionine + Precorrin 1 <-> S-Adenosyl-L-homocysteine + dihydrosirohydrochlorin  (cytosol)
   Genes: EC2845650_RS20085

15. S adenosyl L methionine uroporphyrinogen III C methyltransferase (UPP3MT3)
   S-Adenosyl-L-methionine + Uroporphyrinogen III <-> S-Adenosyl-L-homocysteine + proton + Precorrin 1  (cytosol)
   Genes: EC2845650_RS20085

16. sirohydrochlorin dehydrogenase (NAD) (SHCHD2), EC 1.3.1.76, 2.1.1.107
   dihydrosirohydrochlorin + Nicotinamide adenine dinucleotide -> proton + Nicotinamide adenine dinucleotide - reduced + sirohydrochlorin  (cytosol)
   Genes: 1116125.3.3937_1_2.peg or 1116125.3.3937_1_2.peg

17. sirohydrochlorin ferrochelatase (SHCHF), EC 2.1.1.107, 1.3.1.76, 4.99.1.4
   Fe2+ + sirohydrochlorin -> 3 proton + Siroheme  (cytosol)
   Genes: EC2845650_RS20085

18. precorrin-5 C1-methyltransferase (CPC5MT), EC 2.1.1.-
   S-Adenosyl-L-methionine + cobalt-precorrin 5 + Water -> Acetaldehyde + S-Adenosyl-L-homocysteine + cobalt-precorrin 6 + proton  (cytosol)

19. Oxygen Independent coproporphyrinogen-III oxidase (CPPPGO2), EC 1.3.99.22
   2 S-Adenosyl-L-methionine + Coproporphyrinogen III -> 2 Carbon dioxide + 2 5-Deoxyadenosine + 2 L-methionine + Protoporphyrinogen IX  (cytosol)
   Genes: EC2845650_RS23025

20. protoporphyrinogen oxidase (anaerobic) (PPPGO3), EC 1.3.3.4
   3 Fumarate + Protoporphyrinogen IX -> Protoporphyrin + 3 Succinate  (cytosol)
   Genes: EC2845650_RS22955

21. L threonine kinase (LTHRK), EC 2.7.1.177
   ATP + L-threonine -> ADP + proton + L-Threonine O-3-phosphate  (cytosol)

22. alpha-ribazole 5-phosphate phosphatase (RZ5PP), EC 3.1.3.-
   N1-(5-Phospho-alpha-D-ribosyl)-5,6-dimethylbenzimidazole + Water -> hydrogenphosphate + N1-(alpha-D-ribosyl)-5,6-dimethylbenzimidazole  (cytosol)
   Genes: EC2845650_RS04300

Genes: 1116125.3.2500_35.peg, WP_001300506.1, 1116125.3.1378.peg, EC2845650_RS12825, WP_001717643.1, EC2845650_RS01445, 1116125.3.2499_37.peg, EC2845650_RS08790, EC2845650_RS04850, 1116125.3.1469_45.peg, EC2845650_RS23025, 1116125.3.1703_29.peg, 1116125.3.951_31.peg, EC2845650_RS20085, EC2845650_RS22955, EC2845650_RS04300, 1116125.3.3937_1_2.peg